One subsystem of output_orthofinder_from_HS (PaulineGHG/aucomana), a genome-scale metabolic model of an organism or community that the file does not name: 5 reactions and 12 genes.

- ATP + acetate ⇌ ADP + acetyl phosphate in the cytosol. propionate kinase, encoded by (EC042_3407) or (EC042_2537).
- H+ + H2O + guanine → ammonium + xanthine in the cytosol. guanine deaminase, encoded by EC042_3095.
- a 5,10-methenyltetrahydrofolate + H2O ⇌ an N10-formyltetrahydrofolate + H+ in the cytosol. methylenetetrahydrofolate dehydrogenase/methenyltetrahydrofolate cyclohydrolase, encoded by EC042_0572.
- an N10-formyltetrahydrofolate + H2O → a tetrahydrofolate + formate + H+ in the cytosol. formyltetrahydrofolate deformylase, encoded by EC042_1288.
- formate + NAD+ ⇌ CO2 + NADH in the cytosol. formate dehydrogenase H, alpha subunit, selenocysteine-containing, encoded by (EC042_1608) or (EC042_1607) or (EC042_4266) or (EC042_1604) or (EC042_4267) or (EC042_4450) or (EC042_4268).

Genes: EC042_1608, EC042_1607, EC042_4266, EC042_1604, EC042_4267, EC042_4450, EC042_4268, EC042_3407, EC042_2537, EC042_1288, EC042_3095, EC042_0572

Subsystem: purine nucleobases degradation I (anaerobic)